AGORA2 Bacillus cereus VD156: Aminobenzoate degradation
Organism: Bacillus cereus VD156
5 reactions and 17 genes.

1. 4 hydroxybenzoate carboxy lyase phenol forming (4HBZCL)
   4-hydroxybenzoate + proton <=> Carbon dioxide + Phenol  (cytosol)
   Genes: WP_001254988.1 or IK7_RS06490

2. Aryl dialkyl phosphate hydrolase (ADAPH)
   Aryl dialkyl phosphate + Water <=> Dialkyl phosphate + proton + Phenol  (cytosol)
   Genes: WP_000687400.1 or IK7_RS21885

3. 4-Nitrophenyl phosphate phosphohydrolase (4NTPPH2), EC 3.1.3.1, 3.1.3.2, 3.1.3.41
   4-nitrophenyl phosphate(2-) + Water => proton + hydrogenphosphate + 4-Hydroxynitrobenzene, p-Nitrophenol  (cytosol)
   Genes: WP_000935929.1 or WP_000880691.1 or WP_000434878.1 or WP_000454751.1 or WP_000714913.1 or WP_000422770.1 or WP_000437063.1 or WP_000418939.1 or WP_000347517.1 or IK7_RS06450 or IK7_RS13750

4. Acylamide aminohydrolase (BZAMAH), EC 3.5.1.4
   Benzamide + Water => benzoate + Ammonium  (cytosol)
   Genes: IK7_RS08050

5. Digallate acylhydrolase (DGLTAH)
   Digallate + Water <=> 2 Gallate + proton  (cytosol)
   Genes: WP_000594872.1

Genes: WP_001254988.1, IK7_RS06490, WP_000935929.1, WP_000880691.1, WP_000434878.1, WP_000454751.1, WP_000714913.1, WP_000422770.1, WP_000437063.1, WP_000418939.1, WP_000347517.1, IK7_RS06450, IK7_RS13750, WP_000687400.1, IK7_RS21885, IK7_RS08050, WP_000594872.1